3α,6β,7β-Trihydroxy-5β-cholanic acid secondary bile acid biosynthesis (hdh operon) (SMP0690350)

Organism: Escherichia coli
Category: Metabolite Pathway / Metabolic
Propagated by homology from SMP0650432

Summary:
The biosynthesis of ursocholic acid, a secondary bile acid, is closely associated with the enzymatic activities encoded by the hdh operon in Clostridium absonum. This operon includes two contiguous genes: hdhA, encoding the 7α-hydroxysteroid dehydrogenase (7α-HSDH), and hdhB, coding for the 7β-hydroxysteroid dehydrogenase (7β-HSDH). The process begins with the enzyme 7α-HSDH, which catalyzes the oxidation of cholic acid (CA) at the 7α-hydroxy position, converting it into a 7-keto intermediate. Subsequently, the 7β-HSDH reduces this keto intermediate, but in a stereoselective manner that introduces a 7β-hydroxy group, resulting in the formation of ursocholic acid. The operon appears to be co-regulated, facilitating a coordinated response to bile acids, with promoter and regulatory sequences identified upstream of hdhA and hdhB. The biosynthetic pathway mediated by this operon exemplifies a stereospecific transformation that alters the aromatic configuration of bile acids, enabling bacteria like C. absonum to produce functionally diverse secondary bile acids such as ursocholic acid, which play pivotal roles in host-microbiome interactions and possess potential therapeutic properties.